Cardiolipin Biosynthesis CL(18:1(9Z)/22:5(7Z,10Z,13Z,16Z,19Z)/16:1(9Z)/18:2(9Z,12Z)) (SMP0216107, PW217800)

Organism: Homo sapiens
Category: Metabolite Pathway / Metabolic

Description
Cardiolipin (CL) is an important component of the inner mitochondrial membrane where it constitutes about 20% of the total lipid composition. It is essential for the optimal function of numerous enzymes that are involved in mitochondrial energy metabolism (Wikipedia). Cardiolipin biosynthesis occurs mainly in the mitochondria, but there also exists an alternative synthesis route for CDP-diacylglycerol that takes place in the endoplasmic reticulum. This second route may supplement this pathway. All membrane-localized enzymes are coloured dark green in the image. First, dihydroxyacetone phosphate (or glycerone phosphate) from glycolysis is used by the cytosolic enzyme glycerol-3-phosphate dehydrogenase [NAD(+)] to synthesize sn-glycerol 3-phosphate. Second, the mitochondrial outer membrane enzyme glycerol-3-phosphate acyltransferase esterifies an acyl-group to the sn-1 position of sn-glycerol 3-phosphate to form 1-acyl-sn-glycerol 3-phosphate (lysophosphatidic acid or LPA). Third, the enzyme 1-acyl-sn-glycerol-3-phosphate acyltransferase converts LPA into phosphatidic acid (PA or 1,2-diacyl-sn-glycerol 3-phosphate) by esterifying an acyl-group to the sn-2 position of the glycerol backbone. PA is then transferred to the inner mitochondrial membrane to continue cardiolipin synthesis. Fourth, magnesium-dependent phosphatidate cytidylyltransferase catalyzes the conversion of PA into CDP-diacylglycerol. Fifth, CDP-diacylglycerol--glycerol-3-phosphate 3-phosphatidyltransferase synthesizes phosphatidylglycerophosphate (PGP). Sixth, phosphatidylglycerophosphatase and protein-tyrosine phosphatase dephosphorylates PGP to form phosphatidylglycerol (PG). Last, cardiolipin synthase catalyzes the synthesis of cardiolipin by transferring a phosphatidyl group from a second CDP-diacylglycerol to PG. It requires a divalent metal cation cofactor.

Reactions among these elements
1. Dihydroxyacetone phosphate + NADH => Glycerol 3-phosphate + NAD; catalyst: Glycerol-3-phosphate dehydrogenase [NAD(+)], cytoplasmic (GPD1)
2. Oleoyl-CoA + Glycerol 3-phosphate => Coenzyme A + LysoPA(18:1(9Z)/0:0); catalyst: Glycerol-3-phosphate acyltransferase (GPAM), glycerol-3-phosphate acyltransferase
3. LysoPA(18:1(9Z)/0:0) + Clupanodonoyl-CoA => PA(18:1(9Z)/22:5(7Z,10Z,13Z,16Z,19Z)) + Coenzyme A; catalyst: 1-Acyl-sn-glycerol-3-phosphate acyltransferase epsilon (AGPAT5)
4. Cytidine triphosphate + PA(18:1(9Z)/22:5(7Z,10Z,13Z,16Z,19Z)) => Pyrophosphate + CDP-DG(18:1(9Z)/22:5(7Z,10Z,13Z,16Z,19Z)); catalyst: Phosphatidate cytidylyltransferase 2 (CDS2)
5. CDP-DG(18:1(9Z)/22:5(7Z,10Z,13Z,16Z,19Z)) + Glycerol 3-phosphate => PGP(18:1(9Z)/22:5(7Z,10Z,13Z,16Z,19Z)) + Cytidine monophosphate; catalyst: CDP-diacylglycerol--glycerol-3-phosphate 3-phosphatidyltransferase, mitochondrial (PGS1)

Proteins
Glycerol-3-phosphate dehydrogenase [NAD(+)], cytoplasmic (GPD1, P21695); 1-Acyl-sn-glycerol-3-phosphate acyltransferase epsilon (AGPAT5, Q9NUQ2); Phosphatidate cytidylyltransferase 2 (CDS2, O95674); CDP-diacylglycerol--glycerol-3-phosphate 3-phosphatidyltransferase, mitochondrial (PGS1, Q32NB8); Phosphatidylglycerophosphatase and protein-tyrosine phosphatase 1 (PTPMT1, Q8WUK0); Cardiolipin synthase (CRLS1, Q9UJA2); Glycerol-3-phosphate acyltransferase

Genes in the diagram
GPAM

Metabolites
CDP-DG(16:1(9Z)/18:2(9Z,12Z)); CDP-DG(18:1(9Z)/22:5(7Z,10Z,13Z,16Z,19Z)); Clupanodonoyl-CoA; Coenzyme A; Cytidine monophosphate; Cytidine triphosphate; Dihydroxyacetone phosphate; Glycerol 3-phosphate; Hydrogen Ion; LysoPA(18:1(9Z)/0:0); NAD; NADH; Oleoyl-CoA; PA(18:1(9Z)/22:5(7Z,10Z,13Z,16Z,19Z)); PG(16:0/16:0); PGP(18:1(9Z)/22:5(7Z,10Z,13Z,16Z,19Z)); Phosphate; Pyrophosphate; Water

References
PMID 16678169, PMID 21173190, PMID 22409430, PMID 18238778, PMID 16460752, PMID 24549054, PMID 7772607, PMID 14702039, PMID 17974005